One subsystem of 2775506928_genes (wtscott31/megasphaera-mjr8396c-gem), a genome-scale metabolic model of an organism or community that the file does not name: 57 reactions and 18 genes.

reaction | equation | compartment | EC | gene rule | PMID
L-Glutamate:NAD+ oxidoreductase (deaminating) | H2O + NAD + L-Glutamate <=> H+ + NH3 + 2-Oxoglutarate + NADH | cytosol | 1.4.1.2 | 2776383332 | -
(S)-alpha-hydroxyglutarate dehydrogenase | NAD + (S)-2-Hydroxyglutarate <=> H+ + 2-Oxoglutarate + NADH | cytosol | 1.1.1.399 | 2776381997 | -
rxn11732 | NAD + 2-Hydroxyglutarate <=> H+ + 2-Oxoglutarate + NADH | cytosol | 1.1.1.399 | 2776381997 | -
KETOGLUTREDUCT-RXN | NAD + (R)-2-Hydroxyglutarate <=> H+ + 2-Oxoglutarate + NADH | cytosol | 1.1.1.399 | 2776381997 | -
Succinyl-CoA:acetyl-CoA C-acyltransferase | CoA + 3-Oxoadipyl-CoA => Acetyl-CoA + Succinyl-CoA | cytosol | 2.3.1.16, 2.3.1.9 | 2776382512 or 2776382513 | -
Acetyl-CoA:acetyl-CoA C-acetyltransferase | 2 Acetyl-CoA <=> CoA + Acetoacetyl-CoA | cytosol | 2.3.1.16, 2.3.1.9 | 2776382512 or 2776382513 | -
Acetoacetyl-CoA:acetate CoA-transferase | Acetate + Acetoacetyl-CoA <=> Acetyl-CoA + Acetoacetate | cytosol | 2.8.3.1, 2.8.3.8 | 2776382574 | -
acetyl-CoA:propanoyl-CoA 2-C-acetyltransferase | Acetyl-CoA + Propionyl-CoA <=> CoA + 2-Methylacetoacetyl-CoA | cytosol | 2.3.1.16, 2.3.1.9 | 2776382512 or 2776382513 | -
Acetyl-CoA:propanoate CoA-transferase | Acetyl-CoA + Propionate <=> Acetate + Propionyl-CoA | cytosol | 2.8.3.1 | 2776383190 or 2776383352 | -
Butanoyl-CoA:acetate CoA-transferase | Acetate + Butyryl-CoA <=> Acetyl-CoA + Butyrate | cytosol | 2.8.3.1, 2.8.3.8 | 2776383190 or 2776383352 | -
butanoyl-CoA:acetyl-CoA C-butanoyltransferase | Acetyl-CoA + Butyryl-CoA <=> CoA + 3-Oxohexanoyl-CoA | cytosol | 2.3.1.16, 2.3.1.9 | 2776382512 or 2776382513 | -
(S)-Hydroxyhexanoyl-CoA:NAD+ oxidoreductase | NAD + (S)-Hydroxyhexanoyl-CoA <=> H+ + NADH + 3-Oxohexanoyl-CoA | cytosol | 1.1.1.35 | 2776381615 | -
Octanoyl-CoA:acetyl-CoA C-acyltransferase | Acetyl-CoA + Octanoyl-CoA <=> CoA + 3-Oxodecanoyl-CoA | cytosol | 2.3.1.16, 2.3.1.9 | 2776382512 or 2776382513 | -
(S)-Hydroxydecanoyl-CoA:NAD+ oxidoreductase | NAD + (S)-Hydroxydecanoyl-CoA <=> H+ + NADH + 3-Oxodecanoyl-CoA | cytosol | 1.1.1.35 | 2776381615 | -
myristoyl-CoA:acetylCoA C-myristoyltransferase | Acetyl-CoA + Myristoyl-CoA <=> CoA + 3-Oxopalmitoyl-CoA | cytosol | 2.3.1.16, 2.3.1.9 | 2776382512 or 2776382513 | -
(S)-3-Hydroxyhexadecanoyl-CoA:NAD+ oxidoreductase | NAD + (S)-3-Hydroxyhexadecanoyl-CoA <=> H+ + NADH + 3-Oxopalmitoyl-CoA | cytosol | 1.1.1.35 | 2776381615 | -
Decanoyl-CoA:acetyl-CoA C-acyltransferase | Acetyl-CoA + Decanoyl-CoA <=> CoA + 3-Oxododecanoyl-CoA | cytosol | 2.3.1.16, 2.3.1.9 | 2776382512 or 2776382513 | -
(S)-3-Hydroxydodecanoyl-CoA:NAD+ oxidoreductase | NAD + (S)-3-Hydroxydodecanoyl-CoA <=> H+ + NADH + 3-Oxododecanoyl-CoA | cytosol | 1.1.1.35 | 2776381615 | -
Hexanoyl-CoA:acetyl-CoA C-acyltransferase | Acetyl-CoA + Hexanoyl-CoA <=> CoA + 3-Oxooctanoyl-CoA | cytosol | 2.3.1.16, 2.3.1.9 | 2776382512 or 2776382513 | -
(S)-Hydroxyoctanoyl-CoA:NAD+ oxidoreductase | NAD + (S)-Hydroxyoctanoyl-CoA <=> H+ + NADH + 3-Oxooctanoyl-CoA | cytosol | 1.1.1.35 | 2776381615 | -
rxn03796 | CoA + Benzoyl acetyl-CoA <=> H+ + Acetyl-CoA + Benzoyl-CoA | cytosol | 2.3.1.16, 2.3.1.9 | 2776382512 or 2776382513 | -
rxn03798 | Acetate + Lactoyl-CoA <=> H+ + L-Lactate + Acetyl-CoA | cytosol | 2.8.3.1 | 2776383190 or 2776383352 | -
Acyl-CoA:acetyl-CoA C-acyltransferase | Acetyl-CoA + Acyl-CoA <=> CoA + 3-Oxoacyl-CoA | cytosol | 2.3.1.16, 2.3.1.9 | 2776382512 or 2776382513 | -
(3S)-3-Hydroxyacyl-CoA:NAD+ oxidoreductase | NAD + (S)-3-Hydroxyacyl-CoA <=> H+ + NADH + 3-Oxoacyl-CoA | cytosol | 1.1.1.35 | 2776381615 | -
Lauroyl-CoA:acetyl-CoA C-acyltransferase | Acetyl-CoA + Lauroyl-CoA <=> CoA + 3-Oxotetradecanoyl-CoA | cytosol | 2.3.1.16, 2.3.1.9 | 2776382512 or 2776382513 | -
(S)-3-Hydroxytetradecanoyl-CoA:NAD+ oxidoreductase | H+ + NADH + 3-Oxotetradecanoyl-CoA => NAD + (S)-3-Hydroxytetradecanoyl-CoA | cytosol | 1.1.1.35 | 2776381615 | -
3-hydroxy-5-oxohexanoyl-CoA:acetate CoA-transferase | H+ + Acetyl-CoA + 3-Hydroxy-5-oxohexanoate <=> Acetate + 3-Hydroxy-5-oxohexanoyl-CoA | cytosol | 2.8.3.1, 2.8.3.8 | 2776383190 or 2776383352 | -
Acyl-CoA:acetate CoA-transferase | Acetate + Acyl-CoA => H+ + Acetyl-CoA + Alkanate | cytosol | 2.8.3.1, 2.8.3.8 | 2776383190 or 2776383352 | -
rxn07681 | Acetyl-CoA + OPC6-CoA <=> CoA + 3-Oxo-OPC8-CoA | cytosol | 2.3.1.16, 2.3.1.9 | 2776382512 or 2776382513 | -
rxn07680 | NAD + 3-Hydroxy-OPC8-CoA <=> H+ + NADH + 3-Oxo-OPC8-CoA | cytosol | 1.1.1.35 | 2776381615 | -
rxn07685 | Acetyl-CoA + OPC4-CoA <=> CoA + 3-Oxo-OPC6-CoA | cytosol | 2.3.1.16, 2.3.1.9 | 2776382512 or 2776382513 | -
rxn07684 | NAD + 3-Hydroxy-OPC6-CoA <=> H+ + NADH + 3-Oxo-OPC6-CoA | cytosol | 1.1.1.35 | 2776381615 | -
rxn07689 | Acetyl-CoA + (+)-7-Isojasmonic acid CoA <=> CoA + 3-Oxo-OPC4-CoA | cytosol | 2.3.1.16, 2.3.1.9 | 2776382512 or 2776382513 | -
rxn07688 | NAD + 3-Hydroxy-OPC4-CoA <=> H+ + NADH + 3-Oxo-OPC4-CoA | cytosol | 1.1.1.35 | 2776381615 | -
rxn07727 | Acetyl-CoA + (4Z,7Z,10Z,13Z,16Z,19Z)-Docosahexaenoyl-CoA <=> CoA + (6Z,9Z,12Z,15Z,18Z,21Z)-3-Oxotetracosahexa-6,9,12,15,18,21-enoyl-CoA | cytosol | 2.3.1.16, 2.3.1.9 | 2776382512 or 2776382513 | -
rxn07743 | Acetyl-CoA + (4Z,7Z,10Z,13Z,16Z)-Docosapentaenoyl-CoA <=> CoA + (6Z,9Z,12Z,15Z,18Z)-3-Oxotetracosapenta-6,9,12,15,18-enoyl-CoA | cytosol | 2.3.1.16, 2.3.1.9 | 2776382512 or 2776382513 | -
7-methyl-3-oxo-6-octenoyl-CoA:acetyl-CoA C-acyltransferase | CoA + 7-Methyl-3-oxo-6-octenoyl-CoA <=> Acetyl-CoA + 5-Methylhex-4-enoyl-CoA | cytosol | 2.3.1.16, 2.3.1.9 | 2776382512 or 2776382513 | -
3-methylcrotonyl-CoA:acetyl-CoA C-acyltransferase | CoA + 5-Methyl-3-oxo-4-hexenoyl-CoA <=> H+ + Acetyl-CoA + Dimethylacryloyl-CoA | cytosol | 2.3.1.16, 2.3.1.9 | 2776382512 or 2776382513 | -
Acetyl-CoA:hexanoate-CoA transferase | Acetyl-CoA + Hexanoate <=> Acetate + Hexanoyl-CoA | cytosol | 2.8.3.1, 2.8.3.8 | 2776383190 or 2776383352 | -
lactoyl-CoA:propanoate CoA-transferase | Propionate + Lactoyl-CoA <=> H+ + L-Lactate + Propionyl-CoA | cytosol | 2.8.3.1 | 2776383190 or 2776383352 | -
(S)-3-Hydroxybutanoyl-CoA:NAD+ oxidoreductase | NAD + (S)-3-Hydroxybutyryl-CoA <=> H+ + NADH + Acetoacetyl-CoA | cytosol | 1.1.1.35 | 2776381615 | -
(S)-3-Hydroxybutanoyl-CoA hydro-lyase | (S)-3-Hydroxybutyryl-CoA <=> H2O + Crotonyl-CoA | cytosol | 4.2.1.55 | 2776381616 | -
(3R)-3-Hydroxybutanoyl-CoA hydro-lyase | (R)-3-Hydroxybutanoyl-CoA <=> H2O + Crotonyl-CoA | cytosol | 4.2.1.55 | 2776381616 | -
rxn03874 | H2O + H+ + Crotonyl-CoA <=> 3-Hydroxybutanoyl-CoA | cytosol | 4.2.1.55 | 2776381616 | -
Butyryl-CoA dehydrogenase (Etf complex) | 2 NADH + Crotonyl-CoA + 2 Oxidizedferredoxin => 2 NAD + Butyryl-CoA + 2 Reducedferredoxin | cytosol | 1.3.1.109 | HMPREF3201_00478 and HMPREF3201_00479 and HMPREF3201_00480 | -
Glutaconyl-1-CoA carboxy-lyase | Glutaconyl-1-CoA => CO2 + Crotonyl-CoA | cytosol | 1.3.8.6 | 2776381470 or HMPREF3201_00478 or 2776382342 or 2776382577 or 2776383301 or 2776383347 or 2776383399 | -
3alpha,7alpha,24-trihydroxy-5beta-cholestanoyl-CoA:NAD+ oxidoreductase | NAD + 3alpha,7alpha,24-Trihydroxy-5beta-cholestanoyl-CoA <=> H+ + NADH + 3alpha,7alpha-Dihydroxy-5beta-24-oxocholestanoyl-CoA | cytosol | 1.1.1.35 | 2776381615 | -
acetyl-CoA C-acyltransferase, putative / 3-ketoacyl-CoA thiolase, putative | CoA + 3alpha,7alpha-Dihydroxy-5beta-24-oxocholestanoyl-CoA => Propionyl-CoA + Chenodeoxyglycocholoyl-CoA | cytosol | 2.3.1.16, 2.3.1.9 | 2776382512 or 2776382513 | -
3alpha,7alpha,12alpha,24-tetrahydroxy-5beta-cholestanoyl-CoA:NAD+ oxidoreductase | NAD + 3alpha,7alpha,12alpha,24-Tetrahydroxy-5beta-cholestanoyl-CoA <=> H+ + NADH + 3alpha,7alpha,12alpha-Trihydroxy-5beta-24-oxocholestanoyl-CoA | cytosol | 1.1.1.35 | 2776381615 | -
3alpha,7alpha,12alpha,24-tetrahydroxy-5beta-cholestanoyl-CoA:NAD+ oxidoreductase | NAD + (24R,25R)-3alpha,7alpha,12alpha,24-Tetrahydroxy-5beta-cholestan-26- oyl-CoA <=> H+ + NADH + 3alpha,7alpha,12alpha-Trihydroxy-5beta-24-oxocholestanoyl-CoA | cytosol | 1.1.1.35 | 2776381615 | -
(3S)-3-Hydroxyacyl-CoA:NAD+ oxidoreductase | NAD + (Hydroxymethylphenyl)succinyl-CoA <=> H+ + NADH + Benzoylsuccinyl-CoA | cytosol | 1.1.1.35 | 2776381615 | -
(S)-3-hydroxyacyl-CoA:NAD+ oxidoreductase | H+ + NADH + 3-Oxoadipyl-CoA => NAD + (3S)-3-Hydroxyadipyl-CoA | cytosol | 1.1.1.157 | 2776381615 | -
3-hydroxy-5-methylhex-4-enoyl-CoA:NAD+ oxidoreductase | NAD + 3-Hydroxy-5-methylhex-4-enoyl-CoA <=> H+ + NADH + 5-Methyl-3-oxo-4-hexenoyl-CoA | cytosol | 1.1.1.35 | 2776381615 | -
3-hydroxyacyl-CoA dehydrogenase (3-oxooctadecanoyl-CoA) | NAD + (S)-3-Hydroxyoctadecanoyl-CoA => H+ + NADH + 3-Oxostearoyl-CoA | cytosol | 1.1.1.35 | 2776381615 | -
3-ketoacyl-CoA thiolase | CoA + 3-Oxostearoyl-CoA => H+ + Acetyl-CoA + Palmitoyl-CoA | cytosol | 2.3.1.16, 2.3.1.9 | 2776382512 or 2776382513 | -
phenazine-1-carboxylic acid synthesis, step 2 | H2O + 2-amino-2-deoxyisochorismic acid => H+ + Pyruvate + trans-2,3-dihydro-3-hydroxyanthranilic acid | cytosol | 1.1.1.399 | 2776381997 | -
3-Hydroxy-2-methylpropanoate:NAD+ oxidoreductase | NAD + (2R)-3-hydroxy-2-methylpropanoate <=> H+ + NADH + (2S)-2-methyl-3-oxopropanoate | cytosol | 1.1.1.35 | 2776381615 | -

Genes: 2776382512, 2776382513, 2776383332, 2776383190, 2776383352, 2776382574, 2776381615, 2776381616, 2776381470, HMPREF3201_00478, 2776382342, 2776382577, 2776383301, 2776383347, 2776383399, 2776381997, HMPREF3201_00479, HMPREF3201_00480

Subsystem: L-glutamate degradation V (via hydroxyglutarate)